Nicotinate and nicotinamide metabolism in Bacillus subtilis subsp. spizizenii (strain TU-B-10)
Subsystem of Path2Models BMID000000141521, a genome-scale metabolic model of Bacillus subtilis subsp. spizizenii (strain TU-B-10). It holds 14 reactions and 10 genes.
The model assigns no subsystems; reactions are grouped by the KEGG pathway of their KEGG reaction, so a group may be only a fragment of its pathway. Arrows are two-way because the pipeline did not curate directions.

1. L-aspartate:oxygen oxidoreductase, EC 1.4.3.16
   H(+) + hydrogen peroxide + Iminoaspartate ⇌ dioxygen + L-aspartate(1-)  (intracellular)
   Genes: nadB

2. L-aspartate:NADP+ oxidoreductase (deaminating), EC 1.4.1.21
   H(+) + H(+) + Iminoaspartate + NADPH ⇌ L-aspartate(1-) + NADP(+)  (intracellular)
   Genes: nadB

3. L-aspartate:NAD+ oxidoreductase (deaminating), EC 1.4.1.21
   H(+) + H(+) + NADH(2-) + Iminoaspartate ⇌ L-aspartate(1-) + NAD(+)  (intracellular)
   Genes: nadB

4. deamido-NAD+:ammonia ligase (AMP-forming), EC 6.3.1.5, 6.3.5.1
   H(+) + diphosphate(3-) + AMP + NAD(+) ⇌ NH4(+) + ATP + deamido-NAD(2-)  (intracellular)
   Genes: nadE

5. ATP:nicotinamide-nucleotide adenylyltransferase, EC 2.7.7.1, 2.7.7.18
   H(+) + nicotinate beta-D-ribonucleotide + ATP ⇌ diphosphate(3-) + deamido-NAD(2-)  (intracellular)
   Genes: GYO_RS35095

6. Deamido-NAD+:L-glutamine amido-ligase (AMP-forming), EC 6.3.1.5, 6.3.5.1
   H2O + ATP + deamido-NAD(2-) + L-glutamine zwitterion ⇌ H(+) + diphosphate(3-) + AMP + NAD(+) + L-glutamate  (intracellular)
   Genes: nadE

7. ATP:nicotinamide-nucleotide adenylyltransferase, EC 2.7.7.1, 2.7.7.18
   H(+) + ATP + beta-nicotinamide D-ribonucleotide ⇌ diphosphate(3-) + NAD(+)  (intracellular)
   Genes: GYO_RS35095

8. ATP:NAD+ 2'-phosphotransferase, EC 2.7.1.23
   H(+) + NADP(+) + ADP ⇌ ATP + NAD(+)  (intracellular)
   Genes: GYO_RS28650 or GYO_RS36795

9. NADPH:NAD+ oxidoreductase, EC 1.6.1.1, 1.6.1.2
   NADPH + NAD(+) ⇌ NADH(2-) + NADP(+)  (intracellular)
   Genes: GYO_RS28650 or GYO_RS36795

10. Nicotinate-nucleotide:pyrophosphate phosphoribosyltransferase (carboxylating), EC 2.4.2.19
   2 H(+) + 5-phosphoribosyl diphosphate + quinolinate(2-) ⇌ diphosphate(3-) + CO(2) + nicotinate beta-D-ribonucleotide  (intracellular)
   Genes: nadC

11. Nicotinate D-ribonucleotide:diphosphate phosphoribosyltransferase, EC 2.4.2.11
   H(+) + nicotinate + 5-phosphoribosyl diphosphate ⇌ diphosphate(3-) + nicotinate beta-D-ribonucleotide  (intracellular)
   Genes: GYO_RS38080

12. glycerone phosphate:iminosuccinate alkyltransferase (cyclizing), EC 2.5.1.72
   Iminoaspartate + glycerone phosphate ⇌ 2 H2O + quinolinate(2-) + phosphate  (intracellular)
   Genes: nadA

13. Nicotinate D-ribonucleoside:orthophosphate ribosyltransferase, EC 2.4.2.1
   H(+) + nicotinate + alpha-D-ribose 1-phosphate(2-) ⇌ beta-D-ribosylnicotinate + phosphate  (intracellular)
   Genes: deoD or GYO_RS33905

14. N-Ribosylnicotinamide:orthophosphate ribosyltransferase, EC 2.4.2.1
   H(+) + nicotinamide + alpha-D-ribose 1-phosphate(2-) ⇌ beta-nicotinamide D-riboside + phosphate  (intracellular)
   Genes: deoD or GYO_RS33905

Genes: nadB, nadA, nadC, deoD, GYO_RS33905, GYO_RS35095, nadE, GYO_RS38080, GYO_RS28650, GYO_RS36795